# De Novo Triacylglycerol Biosynthesis TG(24:1(15Z)/20:0/20:2(11Z,14Z)) (SMP0037091, PW037994)

Organism: Homo sapiens
Category: Metabolic

## Steps
1. NADH + Dihydroxyacetone phosphate + Hydrogen Ion => NAD + Glycerol 3-phosphate; catalysed by Glycerol-3-phosphate dehydrogenase [NAD(+)], cytoplasmic (GPD1)
2. Nervonoyl-CoA + Glycerol 3-phosphate => Coenzyme A + LPA(24:1(15Z)/0:0); catalysed by Glycerol-3-phosphate acyltransferase 1, mitochondrial (GPAM)
3. Eicosanoyl-CoA + LPA(24:1(15Z)/0:0) => Coenzyme A + PA(24:1(15Z)/20:0); catalysed by 1-acyl-sn-glycerol-3-phosphate acyltransferase alpha (AGPAT1)
4. PA(24:1(15Z)/20:0) + Water => DG(24:1(15Z)/20:0/0:0) + Phosphate; catalysed by Phosphatidate phosphatase LPIN1 (LPIN1)
5. DG(24:1(15Z)/20:0/0:0) + Eicosadienoyl-CoA => Coenzyme A + TG(24:1(15Z)/20:0/20:2(11Z,14Z)); catalysed by Diacylglycerol O-acyltransferase 1 (DGAT1)

## Linked pathways
Glycolysis via Dihydroxyacetone phosphate

## Proteins
Glycerol-3-phosphate acyltransferase 1, mitochondrial (GPAM, Q9HCL2); Glycerol-3-phosphate dehydrogenase [NAD(+)], cytoplasmic (GPD1, P21695); 1-acyl-sn-glycerol-3-phosphate acyltransferase alpha (AGPAT1, Q99943); Diacylglycerol O-acyltransferase 1 (DGAT1, O75907); Phosphatidate phosphatase LPIN1 (LPIN1, Q14693)

## Metabolites
Coenzyme A; DG(24:1(15Z)/20:0/0:0); Dihydroxyacetone phosphate; Eicosadienoyl-CoA; Eicosanoyl-CoA; Glycerol 3-phosphate; Hydrogen Ion; LPA(24:1(15Z)/0:0); NAD; NADH; Nervonoyl-CoA; PA(24:1(15Z)/20:0); Phosphate; TG(24:1(15Z)/20:0/20:2(11Z,14Z)); Water

## Description
A triglyceride (TG, triacylglycerol, TAG, or triacylglyceride) is an ester derived from glycerol and three fatty acids. Triglycerides are the main constituents of body fat in humans and other animals, as well as vegetable fat. They are also present in the blood to enable the bidirectional transference of adipose fat and blood glucose from the liver, and are a major component of human skin oils. (Wikipedia) De novo biosynthesis of triglycerides is also known as the phosphatidic acid pathway, and it is mainly associated with the liver and adipose tissue. All membrane-localized enzymes are coloured dark green in the image. First, dihydroxyacetone phosphate (or glycerone phosphate) from glycolysis is used by the cytosolic enzyme glycerol-3-phosphate dehydrogenase [NAD(+)] to synthesize sn-glycerol 3-phosphate. Second, the mitochondrial outer membrane enzyme glycerol-3-phosphate acyltransferase esterifies an acyl-group to the sn-1 position of sn-glycerol 3-phosphate to form 1-acyl-sn-glycerol 3-phosphate (lysophosphatidic acid or LPA). The next three steps are localized to the endoplasmic reticulum membrane. The enzyme 1-acyl-sn-glycerol-3-phosphate acyltransferase converts LPA into phosphatidic acid (1,2-diacyl-sn-glycerol 3-phosphate) by esterifying an acyl-group to the sn-2 position of the glycerol backbone. Next, magnesium-dependent phosphatidate phosphatase catalyzes the conversion of phosphatidic acid into diacylglycerol. Last, the enzyme diacylglycerol O-acyltransferase synthesizes triacylglycerol from diacylglycerol and a fatty acyl-CoA.

## References
PMID 18238778, PMID 21873652, PMID 16214399, PMID 8944226, PMID 24549054, PMID 7772607, PMID 14702039, PMID 17974005